AGORA2 Enterobacter cloacae subsp cloacae GS1: Biotin metabolism
Organism: Enterobacter cloacae subsp cloacae GS1
15 reactions and 7 genes.

reaction | equation | compartment | EC | gene rule | PMID
AOXSr: 8-amino-7-oxononanoate synthase | L-alanine + proton + Pimeloyl-CoA <=> 8-Amino-7-oxononanoate + Carbon dioxide + Coenzyme A | cytosol | 2.3.1.47 | - | -
AMAOTr: adenosylmethionine-8-amino-7-oxononanoate transaminase | 8-Amino-7-oxononanoate + S-Adenosyl-L-methionine <=> S-Adenosyl-4-methylthio-2-oxobutanoate + 7,8-Diaminononanoate | cytosol | 2.6.1.62 | 1177927.3.1531.peg | -
DBTS: dethiobiotin synthase | ATP + Carbon dioxide + 7,8-Diaminononanoate => ADP + Dethiobiotin + 3 proton + hydrogenphosphate | cytosol | 6.3.3.3 | 1177927.3.1527.peg | -
BTS4: Biotin synthase | S-Adenosyl-L-methionine + Dethiobiotin + Sulfur => Biotin + 5-Deoxyadenosine + proton + L-methionine | cytosol | 2.8.1.6 | 1177927.3.1530.peg | -
BTNCLi: biotin-carboxyl-carrier-protein:carbon-dioxide ligase (ADP-forming) | Holocarboxylase (biotin covalent bound to Lys residue of apoC) + ATP + Bicarbonate => ADP + Carboxybiotin-carboxyl-carrier protein + proton + hydrogenphosphate | cytosol | - | PGS1_16417 and unknown gene and PGS1_13853 and PGS1_13858 | -
MALCOAMT: Malonyl-CoA methyltransferase BioC | S-Adenosyl-L-methionine + Malonyl-CoA => S-Adenosyl-L-homocysteine + Malonyl-CoA methyl ester | cytosol | 2.1.1.197 | - | -
MALCOACD: Malonyl-CoA condensation catalyzed by FabH | proton + Malonyl-[acyl-carrier protein] + Malonyl-CoA methyl ester => 3-ketoglutaryl-ACP methyl ester + Carbon dioxide + Coenzyme A | cytosol | - | - | -
3OAACPR1: 3-ketoacyl-ACP-reductase (FabG) | 3-ketoglutaryl-ACP methyl ester + proton + Nicotinamide adenine dinucleotide phosphate - reduced => 3-hydroxyglutaryl-ACP methyl ester + Nicotinamide adenine dinucleotide phosphate | cytosol | - | - | -
3HACPR1: 3-hydroxyacyl-ACP-dehydratase (FabZ) | 3-hydroxyglutaryl-ACP methyl ester => Enoylglutaryl-ACP methyl ester + Water | cytosol | - | - | -
EACPR1: Enoyl-ACP-reductase (FabI) | Enoylglutaryl-ACP methyl ester + proton + Nicotinamide adenine dinucleotide phosphate - reduced => Glutaryl-ACP methyl ester + Nicotinamide adenine dinucleotide phosphate | cytosol | - | - | -
GACPCD: Glutaryl-ACP condensation catalyzed by FabB or FabF | Glutaryl-ACP methyl ester + proton + Malonyl-[acyl-carrier protein] => 3-ketopimeloyl-ACP methyl ester + acyl carrier protein + Carbon dioxide | cytosol | - | - | -
3OAACPR2: 3-ketoacyl-ACP-reductase (FabG) | 3-ketopimeloyl-ACP methyl ester + proton + Nicotinamide adenine dinucleotide phosphate - reduced => 3-hydroxypimeloyl-ACP methyl ester + Nicotinamide adenine dinucleotide phosphate | cytosol | - | - | -
3HACPR2: 3-hydroxyacyl-ACP-dehydratase (FabZ) | 3-hydroxypimeloyl-ACP methyl ester => Enoylpimeloyl-ACP methyl ester + Water | cytosol | - | - | -
EACPR2: Enoyl-ACP-reductase (FabI) | Enoylpimeloyl-ACP methyl ester + proton + Nicotinamide adenine dinucleotide phosphate - reduced => Nicotinamide adenine dinucleotide phosphate + Pimeloyl-ACP methyl ester | cytosol | - | - | -
PMACPME: Cleavage of ester from pimeloyl-ACP methyl ester (BioH) | Water + Pimeloyl-ACP methyl ester => proton + methanol + Pimeloyl-ACP | cytosol | 3.1.1.85 | 1177927.3.3456_4.peg | -